Purine metabolism in Streptococcus sp. HSISM1
Subsystem of 1316408.3 (emmamglass/PATHGENN), a genome-scale metabolic model of Streptococcus sp. HSISM1. It holds 71 reactions and 70 genes.
The model file names no subsystems; reactions are grouped by the subsystem or pathway that their identifiers have in BiGG, VMH, KEGG or MetaCyc, so a group may be only a fragment of its pathway.
Gene identifiers with a prefix, such as cfm:BJL90_12025, appear to be sequence matches in KEGG and can belong to other species.

1. Sulfate Adenylyltransferase (rxn33490_c), EC 2.7.7.4
   APS + PPi → Sulfate + ATP  (cytosol)
   Genes: cfm:BJL90_12025 or bob:GN304_01215 or gur:Gura_3828 or rpe:RPE_1761 or bvl:BF3285c1_0489 or fer:FNB15_04195

2. Adenylylsulfate Kinase (rxn27688_c), EC 2.7.1.25
   ATP + APS ⇌ 3-phosphoadenylylsulfate + ADP + H+  (cytosol)
   Genes: cfm:BJL90_12025 or bob:GN304_01215 or gur:Gura_3828 or rpe:RPE_1761 or bvl:BF3285c1_0489 or fer:FNB15_04195

3. Adp-Ribose Pyrophosphatase (rxn28560_c), EC 3.6.1.-, 3.6.1.13, 3.6.1.21
   ADPribose + H2O → AMP + 2 H+ + ribose-5-phosphate  (cytosol)
   Genes: asac:ATHSA_1677 or scp:HMPREF0833_10146 or mpli:E1742_07575 or far:ABE41_012230

4. 5-carboxyamino-1-(5-phospho-D-ribosyl)imidazole carboxymutase (rxn05115_c), EC 5.4.99.18
   5'-Phosphoribosyl-4-carboxy-5-aminoimidazole → 5-phosphoribosyl-5-carboxyaminoimidazole + H+  (cytosol)
   Genes: plan:A1s21148_05580 or stra:ATM98_07200

5. Adenylate Cyclase, Nucleus (rxn35429_c), EC 4.6.1.1
   ATP → cAMP + PPi + H+  (cytosol)
   Genes: aba:Acid345_2395 or lfs:HFV01_26090 or lfs:HFV01_24045 or ter:Tery_3412 or lbo:LBWT_16550

6. Guanylate Cyclase, Nucleus (rxn35443_c), EC 4.6.1.1, 4.6.1.2
   GTP → cGMP + PPi + H+  (cytosol)
   Genes: aba:Acid345_2395 or lfs:HFV01_26090 or lfs:HFV01_24045 or ter:Tery_3412 or lbo:LBWT_16550

7. 3.6.4.9-RXN (rxn38233_c), EC 3.6.1.15, 3.6.1.3, 3.6.1.5
   H2O + ATP → ADP + Phosphate + H+  (cytosol)
   Genes: axl:AXY_05490 or tbi:Tbis_2120 or pseg:D3H65_01100 or saf:SULAZ_1426 or scp:HMPREF0833_11195 or ssu:SSU05_0222

8. Gtp Diphosphokinase (rxn33193_c), EC 2.7.6.5
   ATP + GTP ⇌ Guanosine 5'-triphosphate,3'-diphosphate + AMP + 2 H+  (cytosol)
   Genes: scp:HMPREF0833_11701 or scf:Spaf_0989

9. Guanosine-5'-Triphosphate,3'-Diphosphate Pyrophosphatase (rxn33412_c), EC 3.6.1.11, 3.6.1.40
   H2O + Guanosine 5'-triphosphate,3'-diphosphate → Phosphate + H+ + Guanosine 3',5'-bis(diphosphate)  (cytosol)
   Genes: tav:G4V39_10830

10. Guanosine-3',5'-bis(diphosphate) 3'-pyrophosphohydrolase (rxn33062_c), EC 3.1.7.2
   Guanosine 3',5'-bis(diphosphate) + H2O → PPi + GDP  (cytosol)
   Genes: scp:HMPREF0833_11701

11. 2'-Deoxyguanosine 5'-diphosphate:oxidized-thioredoxin (rxn30429_c), EC 1.17.4.1
   GDP + trdrd ⇌ dGDP + H2O + trdox  (cytosol)
   Genes: scp:HMPREF0833_10198 or abi:Aboo_1160 or jpo:G7058_09485 or scp:HMPREF0833_10199

12. Dgmp Phosphotransferase (rxn32939_c), EC 2.7.4.12, 2.7.4.8
   ATP + H+ + dGMP ⇌ ADP + dGDP  (cytosol)
   Genes: scp:HMPREF0833_12010

13. dATP:pyruvate O2-phosphotransferase (rxn35430_c), EC 2.7.1.40
   Phosphoenolpyruvate + H+ + dGDP ⇌ Pyruvate + dGTP  (cytosol)
   Genes: scp:HMPREF0833_10250

14. GTP:pyruvate 2-O-phosphotransferase (rxn35442_c), EC 2.7.1.40
   GDP + Phosphoenolpyruvate + H+ ⇌ Pyruvate + GTP  (cytosol)
   Genes: scp:HMPREF0833_10250

15. dATP:pyruvate 2-O-phosphotransferase (rxn35439_c), EC 2.7.1.40
   Phosphoenolpyruvate + H+ + dADP ⇌ Pyruvate + dATP  (cytosol)
   Genes: scp:HMPREF0833_10250

16. 2'-Deoxyadenosine 5'-Triphosphate:Oxydized-Thioredoxin 2'-Oxidoreductase (rxn05232_c), EC 1.17.4.2
   ATP + trdrd ⇌ H2O + dATP + trdox  (cytosol)
   Genes: cst:CLOST_2257

17. 2'-Deoxyadenosine 5'-diphosphate:oxidized-thioredoxin (rxn30428_c), EC 1.17.4.1
   ADP + trdrd ⇌ dADP + H2O + trdox  (cytosol)
   Genes: scp:HMPREF0833_10198 or abi:Aboo_1160 or jpo:G7058_09485 or scp:HMPREF0833_10199

18. Atp:Damp Phosphotransferase (rxn32473_c), EC 2.7.4.11, 2.7.4.3
   ATP + H+ + dAMP ⇌ ADP + dADP  (cytosol)
   Genes: spn:SP_0231

19. 2'-Deoxyguanosine 5'-Triphosphate:Oxydized-Thioredoxin 2'-Oxidoreductase (rxn05234_c), EC 1.17.4.2
   GTP + trdrd ⇌ H2O + dGTP + trdox  (cytosol)
   Genes: cst:CLOST_2257

20. dGTP triphosphohydrolase (rxn01352_c), EC 3.1.5.1
   dGTP + H2O ⇌ Deoxyguanosine + Triphosphate + H+  (cytosol)
   Genes: trb:HB776_06920

21. 2'-Deoxyguanosine 5'-triphosphate diphosphohydrolase (rxn32974_c), EC 3.6.1.-, 3.6.1.19
   H2O + dGTP → PPi + 2 H+ + dGMP  (cytosol)
   Genes: hadh:FRZ61_49710 or scp:HMPREF0833_11032 or htq:FRZ44_51300 or pbq:C3V37_07720 or ntr:B0W44_04475

22. 2'-Deoxyguanosine 5'-monophosphate phosphohydrolase (rxn32378_c), EC 3.1.3.5
   dGMP + H2O → Phosphate + Deoxyguanosine  (cytosol)
   Genes: scf:Spaf_1712 or bih:BIP78_1623 or bcir:C2I06_22655

23. APS:ATP adenylyltransferase (rxn35431_c), EC 2.7.7.53
   ATP + APS → AppppA + Sulfate + H+  (cytosol)
   Genes: mmal:CKJ54_13250

24. Bis(5'-Nucleosyl)-Tetraphosphatase (Symmetrical) (rxn35438_c), EC 3.6.1.41
   H2O + AppppA ⇌ 2 ADP  (cytosol)
   Genes: bbay:A4V04_08670

25. ADP:ATP adenylyltransferase (rxn35428_c), EC 2.7.7.53
   ATP + ADP → Phosphate + H+ + AppppA  (cytosol)
   Genes: mmal:CKJ54_13250

26. 5'-Nucleotidase (rxn31973_c), EC 3.1.3.5
   H2O + AMP → Adenosine + Phosphate  (cytosol)
   Genes: scf:Spaf_1712 or bih:BIP78_1623 or bcir:C2I06_22655

27. Purine Nucleoside Phosphorylase (rxn30188_c), EC 2.4.2.1
   Phosphate + Adenosine ⇌ Adenine + Ribose 1-phosphate  (cytosol)
   Genes: scp:HMPREF0833_10411 or scp:HMPREF0833_10408

28. Deoxyadenosine:orthophosphate ribosyltransferase (rxn01859_c), EC 2.4.2.1
   Adenine + deoxyribose-1-phosphate → Phosphate + Deoxyadenosine  (cytosol)
   Genes: scp:HMPREF0833_10411 or scp:HMPREF0833_10408

29. Deoxyadenosine Aminohydrolase (rxn32204_c), EC 3.5.4.4
   H2O + H+ + Deoxyadenosine ⇌ NH3 + Deoxyinosine  (cytosol)
   Genes: scp:HMPREF0833_10783

30. ADENPRIBOSYLTRAN-RXN (rxn38024_c), EC 2.4.2.7, 2.4.2.8
   PRPP + Adenine → PPi + AMP + H+  (cytosol)
   Genes: syf:Synpcc7942_2454 or scp:HMPREF0833_10787 or scp:HMPREF0833_11487

31. Inosine:Phosphate Alpha-D-Ribosyltransferase (rxn01358_c), EC 2.4.2.1, 2.4.2.15
   HYXN + Ribose 1-phosphate → Phosphate + Inosine  (cytosol)
   Genes: scp:HMPREF0833_10411 or scp:HMPREF0833_10408

32. 5'-AMP nucleotidase (rxn30907_c), EC 3.1.3.5, 3.1.3.99
   H2O + IMP ⇌ Inosine + Phosphate  (cytosol)
   Genes: scf:Spaf_1712 or bih:BIP78_1623 or bcir:C2I06_22655

33. Adenosine Deaminase (rxn31942_c), EC 3.5.4.4
   H2O + H+ + Adenosine ⇌ NH3 + Inosine  (cytosol)
   Genes: scp:HMPREF0833_10783

34. Xanthosine:Orthophosphate Ribosyltransferase (rxn33382_c), EC 2.4.2.-, 2.4.2.1
   XAN + Ribose 1-phosphate → Phosphate + Xanthosine  (cytosol)
   Genes: scp:HMPREF0833_10411 or scp:HMPREF0833_10408

35. Purine Nucleoside Phosphorylase (rxn30189_c), EC 2.4.2.1, 2.4.2.15
   Guanine + Ribose 1-phosphate → Phosphate + Guanosine  (cytosol)
   Genes: scp:HMPREF0833_10411 or scp:HMPREF0833_10408

36. 5'-AMP nucleotidase (rxn30908_c), EC 3.1.3.5
   H2O + GMP ⇌ Guanosine + Phosphate  (cytosol)
   Genes: scf:Spaf_1712 or bih:BIP78_1623 or bcir:C2I06_22655

37. 2'-Deoxyadenosine 5'-monophosphate phosphohydrolase (rxn33474_c), EC 3.1.3.5
   dAMP + H2O → Deoxyadenosine + Phosphate  (cytosol)
   Genes: scf:Spaf_1712 or bih:BIP78_1623 or bcir:C2I06_22655

38. Deoxyguanosine:orthophosphate ribosyltransferase (rxn01446_c), EC 2.4.2.1, 2.4.2.4
   Guanine + deoxyribose-1-phosphate → Phosphate + Deoxyguanosine  (cytosol)
   Genes: scp:HMPREF0833_10411 or scp:HMPREF0833_10408

39. Deoxyinosine:orthophosphate ribosyltransferase (rxn01985_c), EC 2.4.2.1, 2.4.2.4
   HYXN + deoxyribose-1-phosphate → Deoxyinosine + Phosphate  (cytosol)
   Genes: scp:HMPREF0833_10411 or scp:HMPREF0833_10408

40. 2'-Deoxyinosine-5'-triphosphate pyrophosphohydrolase (rxn02518_c), EC 3.6.1.-, 3.6.1.19
   dITP + H2O → dIMP + PPi + 2 H+  (cytosol)
   Genes: hadh:FRZ61_49710 or scp:HMPREF0833_11032 or htq:FRZ44_51300 or pbq:C3V37_07720 or ntr:B0W44_04475

41. XTP pyrophosphohydrolase (rxn01962_c), EC 3.6.1.-, 3.6.1.19, 3.6.1.66
   XTP + H2O → PPi + 2 H+ + XMP  (cytosol)
   Genes: hadh:FRZ61_49710 or scp:HMPREF0833_11032 or htq:FRZ44_51300 or pbq:C3V37_07720 or ntr:B0W44_04475

42. IMP dehydrogenase (rxn27944_c), EC 1.1.1.205
   IMP + H2O + NAD ⇌ XMP + NADH + H+  (cytosol)
   Genes: cts:Ctha_1197 or scp:HMPREF0833_11466 or orb:IPMB12_08890

43. Gmp Synthetase (rxn27919_c), EC 6.3.4.1, 6.3.5.2
   ATP + NH3 + XMP → PPi + AMP + 3 H+ + GMP  (cytosol)
   Genes: scf:Spaf_1039 or scp:HMPREF0833_10410

44. Guanylate Kinase (rxn32176_c), EC 2.7.4.8
   ATP + H+ + GMP ⇌ ADP + GDP  (cytosol)
   Genes: scp:HMPREF0833_12010

45. Inosine-5'-Phosphate:Nadp+ Oxidoreductase (Aminating) (rxn00837_c), EC 1.6.6.8, 1.7.1.7
   NADPH + 2 H+ + GMP → NADP + NH3 + IMP  (cytosol)
   Genes: scp:HMPREF0833_10482

46. ADENYLOSUCCINATE-SYNTHASE-RXN (rxn27686_c), EC 6.3.4.4
   GTP + L-Aspartate + IMP → Adenylosuccinate + Phosphate + GDP + 2 H+  (cytosol)
   Genes: scf:Spaf_1973

47. 6-N-(1,2-dicarboxyethyl)AMP AMP-lyase (rxn27708_c), EC 4.3.2.2
   Adenylosuccinate ⇌ AMP + Fumarate  (cytosol)
   Genes: stra:ATM98_07220

48. 6-N-(1,2-Dicarboxyethyl)Amp Amp-Lyase (rxn35698_c), EC 4.3.2.2
   SAICAR ⇌ Fumarate + AICAR  (cytosol)
   Genes: stra:ATM98_07220

49. 10-Formyltetrahydrofolate:5'-phosphoribosyl-5-amino-4- (rxn27692_c), EC 2.1.2.3
   10-Formyltetrahydrofolate + AICAR ⇌ Tetrahydrofolate + FAICAR  (cytosol)
   Genes: stj:SALIVA_0047

50. Phosphoribosylglycinamide Formyltransferase (rxn32750_c), EC 2.1.2.2
   10-Formyltetrahydrofolate + GAR ⇌ H+ + Tetrahydrofolate + N-Formyl-GAR  (cytosol)
   Genes: scp:HMPREF0833_11507

51. Phosphoribosylformylglycinamidine Synthase (rxn32174_c), EC 6.3.5.3
   N-Formyl-GAR + H2O + ATP + L-Glutamine → 5'-Phosphoribosylformylglycinamidine + ADP + Phosphate + L-Glutamate + H+  (cytosol)
   Genes: scp:HMPREF0833_11504

52. Phosphoribosylformylglycinamidine Cyclo-Ligase (rxn32851_c), EC 6.3.3.1
   ATP + 5'-Phosphoribosylformylglycinamidine ⇌ ADP + Phosphate + H+ + AIR  (cytosol)
   Genes: stra:ATM98_07175

53. 5-Amino-1-(5-Phospho-D-Ribosyl)Imidazole:Carbon-Dioxide Ligase (Adp-Forming) (rxn05114_c), EC 6.3.4.18
   H2CO3 + AIR + ATP → 5-phosphoribosyl-5-carboxyaminoimidazole + ADP + Phosphate + 2 H+  (cytosol)
   Genes: stra:ATM98_07205

54. IMP 1,2-hydrolase (decyclizing) (rxn30710_c), EC 2.1.2.3, 3.5.4.10
   FAICAR → H2O + IMP  (cytosol)
   Genes: stj:SALIVA_0047

55. GMP synthase (rxn38134_c), EC 6.3.5.2
   H2O + ATP + L-Glutamine + XMP → PPi + AMP + L-Glutamate + 3 H+ + GMP  (cytosol)
   Genes: scf:Spaf_1039 or scp:HMPREF0833_10410

56. Xanthosine 5'-Phosphate Phosphohydrolase (rxn33762_c), EC 3.1.3.5
   H2O + XMP → Xanthosine + Phosphate  (cytosol)
   Genes: scf:Spaf_1712 or bih:BIP78_1623 or bcir:C2I06_22655

57. GTP diphosphohydrolase (diphosphate-forming) (rxn33568_c), EC 3.6.1.19, 3.6.1.8
   H2O + GTP → PPi + 2 H+ + GMP  (cytosol)
   Genes: hadh:FRZ61_49710 or scp:HMPREF0833_11032 or htq:FRZ44_51300 or pbq:C3V37_07720 or ntr:B0W44_04475

58. Inosine 5'-triphosphate pyrophosphohydrolase (rxn32148_c), EC 3.6.1.-, 3.6.1.19, 3.6.1.8
   H2O + ITP → PPi + 2 H+ + IMP  (cytosol)
   Genes: hadh:FRZ61_49710 or scp:HMPREF0833_11032 or htq:FRZ44_51300 or pbq:C3V37_07720 or ntr:B0W44_04475

59. Adenylokinase (rxn27685_c), EC 2.7.4.3
   ATP + AMP + H+ ⇌ 2 ADP  (cytosol)
   Genes: spn:SP_0231

60. Xmp:Pyrophosphate Phosphoribosyltransferase (rxn33365_c), EC 2.4.2.22, 2.4.2.8
   PRPP + XAN → PPi + H+ + XMP  (cytosol)
   Genes: scf:Spaf_1024 or pchi:PC41400_10305 or scp:HMPREF0833_11487

61. Diphosphate 5-Phospho-Alpha-D-Ribosyltransferase (rxn32386_c), EC 2.4.2.22, 2.4.2.7, 2.4.2.8
   PRPP + Guanine → PPi + H+ + GMP  (cytosol)
   Genes: scf:Spaf_1024 or syf:Synpcc7942_2454 or scp:HMPREF0833_10787 or pchi:PC41400_10305 or scp:HMPREF0833_11487

62. ATP:carbamate phosphotransferase (rxn37674_c), EC 2.7.2.2
   ADP + 2 H+ + Carbamoylphosphate → ATP + CO2 + NH3  (cytosol)
   Genes: scf:Spaf_0715

63. 1-(5'-Phosphoribosyl)-5-Amino-4-Imidazolecarboxamide:Pyrophosphate Phosphoribosyltransferase (rxn03039_c), EC 2.4.2.7
   5-Amino-4-imidazolecarboxyamide + PRPP → AICAR + PPi + H+  (cytosol)
   Genes: syf:Synpcc7942_2454 or scp:HMPREF0833_10787

64. Phosphoribosylaminoimidazole-Succinocarboxamide Synthetase (rxn37546_c), EC 6.3.2.6
   ATP + L-Aspartate + 5'-Phosphoribosyl-4-carboxy-5-aminoimidazole → SAICAR + ADP + Phosphate + 2 H+  (cytosol)
   Genes: scf:Spaf_0029

65. Hypoxanthine Phosphoribosyltransferase (rxn32969_c), EC 2.4.2.8
   PRPP + HYXN → PPi + H+ + IMP  (cytosol)
   Genes: scp:HMPREF0833_11487

66. Glutamine Ribosylpyrophosphate 5-Phosphate Amidotransferase (rxn28100_c), EC 2.4.2.14
   H2O + L-Glutamine + PRPP → PPi + L-Glutamate + H+ + 5-Phosphoribosylamine  (cytosol)
   Genes: scf:Spaf_0031

67. Phosphoribosylglycinamide Synthetase (rxn27916_c), EC 6.3.4.13
   Glycine + 5-Phosphoribosylamine + ATP → GAR + ADP + Phosphate + H+  (cytosol)
   Genes: scp:HMPREF0833_11510

68. 2',3'-Cyclic GMP 3'-nucleotidohydrolase (rxn19339_c), EC 3.1.4.16
   2',3'-Cyclic GMP + H2O ⇌ Gp + H+  (cytosol)
   Genes: bcir:C2I06_22655

69. 3'-nucleotidase (GMP) (rxn17765_c), EC 3.1.3.6
   H2O + Gp → Phosphate + Guanosine  (cytosol)
   Genes: bcir:C2I06_22655

70. 2',3'-Cyclic AMP 3'-nucleotidohydrolase (rxn19338_c), EC 3.1.4.16
   2',3'-Cyclic AMP + H2O ⇌ 3'-AMP + H+  (cytosol)
   Genes: bcir:C2I06_22655

71. 3'-Adenosine monophosphate phosphohydrolase (rxn17763_c), EC 3.1.3.6
   H2O + 3'-AMP → Phosphate + Adenosine  (cytosol)
   Genes: bcir:C2I06_22655